Folate biosynthesis in Shigella flexneri 2a str. 301
Subsystem of KBase model GCF_000006925.2, a genome-scale metabolic model of Shigella flexneri 2a str. 301. It holds 13 reactions and 10 genes.
The model file names no subsystems; reactions are grouped by the subsystem or pathway that their identifiers have in BiGG, VMH, KEGG or MetaCyc, so a group may be only a fragment of its pathway.

- L-Glutamine + Chorismate ⇌ L-Glutamate + ADC in the cytosol. chorismate:L-glutamine aminotransferase (EC 2.6.1.85), encoded by pabA or trpD or pabB.
- ATP + L-Glutamate + Dihydropteroate → ADP + Phosphate + H+ + Dihydrofolate in the cytosol. 7,8-dihydropteroate:L-glutamate ligase (ADP-forming) (EC 6.3.2.12, 6.3.2.17), encoded by folC.
- ATP + L-Glutamate + Tetrahydrofolate → ADP + Phosphate + H+ + THF-L-glutamate in the cytosol. Tetrahydrofolate:L-glutamate gamma-ligase (ADP-forming) (EC 6.3.2.17), encoded by folC.
- ADC → Pyruvate + H+ + ABEE in the cytosol. 4-amino-4-deoxychorismate pyruvate-lyase (EC 4.1.3.38), encoded by pabC.
- ABEE + 2-Amino-4-hydroxy-6-hydroxymethyl-7-8-dihydropteridinediphosphate → PPi + H+ + Dihydropteroate in the cytosol. 2-amino-4-hydroxy-6-hydroxymethyl-7,8-dihydropteridine-diphosphate:4-aminobenzoate 2-amino-4-hydroxydihydropteridine-6-methenyltransferase (EC 2.5.1.15), encoded by folP.
- ABEE + 6-hydroxymethyl dihydropterin ⇌ H2O + Dihydropteroate in the cytosol. 2-amino-4-hydroxy-6-hydroxymethyl-7,8-dihydropteridine:4-aminobenzoate 2-amino-4-hydroxydihydropteridine-6-methenyltransferase (EC 2.5.1.15), encoded by folP.
- H2O + GTP → Formamidopyrimidine nucleoside triphosphate in the cytosol. GTP 8,9-hydrolase (EC 3.5.4.16), encoded by folE.
- H2O + Formamidopyrimidine nucleoside triphosphate ⇌ Formate + H+ + 2,5-Diaminopyrimidine nucleoside triphosphate in the cytosol. formamidopyrimidine nucleoside triphosphate amidohydrolase (EC 3.5.4.16), encoded by folE.
- 2,5-Diaminopyrimidine nucleoside triphosphate ⇌ 2,5-Diamino-6-(5'-triphosphoryl-3',4'-trihydroxy-2'-oxopentyl)- amino-4-oxopyrimidine in the cytosol. 2,5-Diaminopyrimidine nucleoside triphosphate mutase (EC 3.5.4.16), encoded by folE.
- 2,5-Diamino-6-(5'-triphosphoryl-3',4'-trihydroxy-2'-oxopentyl)- amino-4-oxopyrimidine → H2O + 7,8-Dihydroneopterin 3'-triphosphate in the cytosol. 2-Amino-4-hydroxy-6-(erythro-1,2,3-trihydroxypropyl) dihydropteridine triphosphate hydrolase (EC 3.5.4.16), encoded by folE.
- 3 H2O + 7,8-Dihydroneopterin 3'-triphosphate → 3 Phosphate + 3 H+ + Dihydroneopterin in the cytosol. 2-Amino-4-hydroxy-6-(erythro-1,2,3-trihydroxypropyl) dihydropteridine triphosphate phosphohydrolase (alkaline optimum) (EC 3.1.3.1), encoded by phoA.
- Dihydroneopterin ⇌ Glycolaldehyde + 6-hydroxymethyl dihydropterin in the cytosol. 2-amino-4-hydroxy-6-(D-erythro-1,2,3-trihydroxypropyl)-7,8-dihydropteridine glycolaldehyde-lyase (EC 4.1.2.25), encoded by folB.
- ATP + 6-hydroxymethyl dihydropterin ⇌ AMP + H+ + 2-Amino-4-hydroxy-6-hydroxymethyl-7-8-dihydropteridinediphosphate in the cytosol. ATP:2-amino-4-hydroxy-6-hydroxymethyl-7,8-dihydropteridine 6'-pyrophosphotransferase (EC 2.7.6.3), encoded by folK.